Cardiolipin Biosynthesis CL(22:6(4Z,7Z,10Z,13Z,16Z,19Z)/16:1(9Z)/20:5(5Z,8Z,11Z,14Z,17Z)/20:2(11Z,14Z)) (SMP0317306)

Organism: Mus musculus
Category: Metabolite Pathway / Metabolic

Summary
Cardiolipin (CL) is an important component of the inner mitochondrial membrane where it constitutes about 20% of the total lipid composition. It is essential for the optimal function of numerous enzymes that are involved in mitochondrial energy metabolism (Wikipedia). Cardiolipin biosynthesis occurs mainly in the mitochondria, but there also exists an alternative synthesis route for CDP-diacylglycerol that takes place in the endoplasmic reticulum. This second route may supplement this pathway. All membrane-localized enzymes are coloured dark green in the image. First, dihydroxyacetone phosphate (or glycerone phosphate) from glycolysis is used by the cytosolic enzyme glycerol-3-phosphate dehydrogenase [NAD(+)] to synthesize sn-glycerol 3-phosphate. Second, the mitochondrial outer membrane enzyme glycerol-3-phosphate acyltransferase esterifies an acyl-group to the sn-1 position of sn-glycerol 3-phosphate to form 1-acyl-sn-glycerol 3-phosphate (lysophosphatidic acid or LPA). Third, the enzyme 1-acyl-sn-glycerol-3-phosphate acyltransferase converts LPA into phosphatidic acid (PA or 1,2-diacyl-sn-glycerol 3-phosphate) by esterifying an acyl-group to the sn-2 position of the glycerol backbone. PA is then transferred to the inner mitochondrial membrane to continue cardiolipin synthesis. Fourth, magnesium-dependent phosphatidate cytidylyltransferase catalyzes the conversion of PA into CDP-diacylglycerol. Fifth, CDP-diacylglycerol--glycerol-3-phosphate 3-phosphatidyltransferase synthesizes phosphatidylglycerophosphate (PGP). Sixth, phosphatidylglycerophosphatase and protein-tyrosine phosphatase dephosphorylates PGP to form phosphatidylglycerol (PG). Last, cardiolipin synthase catalyzes the synthesis of cardiolipin by transferring a phosphatidyl group from a second CDP-diacylglycerol to PG. It requires a divalent metal cation cofactor.

Reactions among these elements
1. Dihydroxyacetone phosphate + NADH => Glycerol 3-phosphate + NAD; catalyst: Glycerol-3-phosphate dehydrogenase [NAD(+)], cytoplasmic (Gpd1)
2. Docosahexaenoyl-CoA + Glycerol 3-phosphate => Coenzyme A + LysoPA(22:6(4Z,7Z,10Z,13Z,16Z,19Z)/0:0); catalyst: Glycerol-3-phosphate acyltransferase (Gpam)
3. LysoPA(22:6(4Z,7Z,10Z,13Z,16Z,19Z)/0:0) + Palmitoleyl-CoA => PA(22:6(4Z,7Z,10Z,13Z,16Z,19Z)/16:1(9Z)) + Coenzyme A; catalyst: 1-Acyl-sn-glycerol-3-phosphate acyltransferase epsilon (Agpat5)
4. Cytidine triphosphate + PA(22:6(4Z,7Z,10Z,13Z,16Z,19Z)/16:1(9Z)) => Pyrophosphate + CDP-DG(22:6(4Z,7Z,10Z,13Z,16Z,19Z)/16:1(9Z)); catalyst: Phosphatidate cytidylyltransferase 2 (Cds2)
5. CDP-DG(22:6(4Z,7Z,10Z,13Z,16Z,19Z)/16:1(9Z)) + Glycerol 3-phosphate => PGP(22:6(4Z,7Z,10Z,13Z,16Z,19Z)/16:1(9Z)) + Cytidine monophosphate; catalyst: CDP-diacylglycerol--glycerol-3-phosphate 3-phosphatidyltransferase, mitochondrial (Pgs1)

Proteins
Glycerol-3-phosphate dehydrogenase [NAD(+)], cytoplasmic (Gpd1, P13707); Glycerol-3-phosphate dehydrogenase [NAD(+)], cytoplasmic (Gpd1, Q5DTS5); 1-Acyl-sn-glycerol-3-phosphate acyltransferase epsilon (Agpat5, Q9D1E8); 1-acyl-sn-glycerol-3-phosphate acyltransferase epsilon (Agpat5, Q8CGN6); Phosphatidate cytidylyltransferase 2 (Cds2, Q99L43); Phosphatidate cytidylyltransferase 2 (Cds2, Q6NSU1); CDP-diacylglycerol--glycerol-3-phosphate 3-phosphatidyltransferase, mitochondrial (Pgs1, Q8BHF7); CDP-diacylglycerol--glycerol-3-phosphate 3-phosphatidyltransferase, mitochondrial (Pgs1, Q8R4R7); Phosphatidylglycerophosphatase and protein-tyrosine phosphatase 1 (Ptpmt1, Q66GT5); Phosphatidylglycerophosphatase and protein-tyrosine phosphatase 1 (Ptpmt1, Q9D622); Glycerol-3-phosphate acyltransferase; Cardiolipin synthase

Genes in the diagram
Gpam, Crls1

Metabolites
CDP-DG(22:6(4Z,7Z,10Z,13Z,16Z,19Z)/16:1(9Z)); Coenzyme A; Cytidine monophosphate; Cytidine triphosphate; Dihydroxyacetone phosphate; Docosahexaenoyl-CoA; Glycerol 3-phosphate; Hydrogen Ion; LysoPA(22:6(4Z,7Z,10Z,13Z,16Z,19Z)/0:0); NAD; NADH; PA(22:6(4Z,7Z,10Z,13Z,16Z,19Z)/16:1(9Z)); Palmitoleyl-CoA; PG(16:0/16:0); PGP(22:6(4Z,7Z,10Z,13Z,16Z,19Z)/16:1(9Z)); Phosphate; Pyrophosphate; Water

References
PMID 3027100, PMID 3755721, PMID 3015943, PMID 1721057, PMID 16682971, PMID 16141072